Organism: Mus musculus
Category: Metabolic
Propagated by homology from PW025580

Summary:
A triglyceride (TG, triacylglycerol, TAG, or triacylglyceride) is an ester derived from glycerol and three fatty acids. Triglycerides are the main constituents of body fat in humans and other animals, as well as vegetable fat. They are also present in the blood to enable the bidirectional transference of adipose fat and blood glucose from the liver, and are a major component of human skin oils. (Wikipedia) De novo biosynthesis of triglycerides is also known as the phosphatidic acid pathway, and it is mainly associated with the liver and adipose tissue. All membrane-localized enzymes are coloured dark green in the image. First, dihydroxyacetone phosphate (or glycerone phosphate) from glycolysis is used by the cytosolic enzyme glycerol-3-phosphate dehydrogenase [NAD(+)] to synthesize sn-glycerol 3-phosphate. Second, the mitochondrial outer membrane enzyme glycerol-3-phosphate acyltransferase esterifies an acyl-group to the sn-1 position of sn-glycerol 3-phosphate to form 1-acyl-sn-glycerol 3-phosphate (lysophosphatidic acid or LPA). The next three steps are localized to the endoplasmic reticulum membrane. The enzyme 1-acyl-sn-glycerol-3-phosphate acyltransferase converts LPA into phosphatidic acid (1,2-diacyl-sn-glycerol 3-phosphate) by esterifying an acyl-group to the sn-2 position of the glycerol backbone. Next, magnesium-dependent phosphatidate phosphatase catalyzes the conversion of phosphatidic acid into diacylglycerol. Last, the enzyme diacylglycerol O-acyltransferase synthesizes triacylglycerol from diacylglycerol and a fatty acyl-CoA.

Reactions among these elements:
1. Dihydroxyacetone phosphate + NADH => Glycerol 3-phosphate + NAD; enzyme: Glycerol-3-phosphate dehydrogenase [NAD(+)], cytoplasmic (Gpd1)
2. γ-Linolenoyl-CoA + Glycerol 3-phosphate => Coenzyme A + LysoPA(18:3(6Z,9Z,12Z)/0:0); enzyme: Glycerol-3-phosphate acyltransferase (Gpam)
3. LysoPA(18:3(6Z,9Z,12Z)/0:0) + Clupanodonoyl-CoA => Coenzyme A + PA(18:3(6Z,9Z,12Z)/22:5(7Z,10Z,13Z,16Z,19Z)); enzyme: 1-Acyl-sn-glycerol-3-phosphate acyltransferase (Agpat2)
4. PA(18:3(6Z,9Z,12Z)/22:5(7Z,10Z,13Z,16Z,19Z)) + Water => DG(18:3(6Z,9Z,12Z)/22:5(7Z,10Z,13Z,16Z,19Z)/0:0) + Phosphate; enzyme: Phosphatidate phosphatase (Lpin1)
5. DG(18:3(6Z,9Z,12Z)/22:5(7Z,10Z,13Z,16Z,19Z)/0:0) + Stearidonoyl-CoA => TG(18:3(6Z,9Z,12Z)/22:5(7Z,10Z,13Z,16Z,19Z)/18:4(6Z,9Z,12Z,15Z)) + Coenzyme A; enzyme: Diacylglycerol O-acyltransferase

Proteins:
Glycerol-3-phosphate dehydrogenase [NAD(+)], cytoplasmic (Gpd1, P13707); Glycerol-3-phosphate dehydrogenase [NAD(+)], cytoplasmic (Gpd1, Q5DTS5); Glycerol-3-phosphate acyltransferase; 1-acyl-sn-glycerol-3-phosphate acyltransferase

Genes in the diagram:
Gpam, Agpat1, Lpin1, Dgat1

Metabolites:
Clupanodonoyl-CoA; Coenzyme A; DG(18:3(6Z,9Z,12Z)/22:5(7Z,10Z,13Z,16Z,19Z)/0:0); Dihydroxyacetone phosphate; Glycerol 3-phosphate; Hydrogen Ion; LysoPA(18:3(6Z,9Z,12Z)/0:0); NAD; NADH; PA(18:3(6Z,9Z,12Z)/22:5(7Z,10Z,13Z,16Z,19Z)); Phosphate; Stearidonoyl-CoA; TG(18:3(6Z,9Z,12Z)/22:5(7Z,10Z,13Z,16Z,19Z)/18:4(6Z,9Z,12Z,15Z)); Water; γ-Linolenoyl-CoA

Pathway: De Novo Triacylglycerol Biosynthesis TG(18:3(6Z,9Z,12Z)/22:5(7Z,10Z,13Z,16Z,19Z)/18:4(6Z,9Z,12Z,15Z)) (PW139508)